One subsystem of Automatically generated model for Zebrafish-Skin-wt - Zebrafish-Skin-wt (SimonLammmm/ad-pd-retinoid), a genome-scale metabolic model of an organism or community that the file does not name: 18 reactions.
The model file names no subsystems; reactions are grouped by the subsystem or pathway that their identifiers have in BiGG, VMH, KEGG or MetaCyc, so a group may be only a fragment of its pathway.

- 2 Ferricytochrome c [mitochondrial inner membrane] + D-Lactate [mitochondrial matrix] <=> Pyruvate [mitochondrial matrix] + 2 H+ [mitochondrial matrix] + 2 Ferrocytochrome C [mitochondrial inner membrane]. (R)-Lactate:ferricytochrome-c 2-oxidoreductase [mitochondrial inner membrane] (EC 1.1.2.4), no gene assigned. KEGG R00197.
- Pyruvate + Thiamine diphosphate + H+ => CO2 + 2-(alpha-Hydroxyethyl)thiamine diphosphate in the mitochondrial matrix. pyruvate:thiamin diphosphate acetaldehydetransferase (decarboxylating) [mitochondria] (EC 1.2.4.1), no gene assigned. KEGG R00014.
- 2-Oxoglutarate + L-Alanine <=> Pyruvate + L-Glutamate in the mitochondrial matrix. L-Alanine:2-oxoglutarate aminotransferase [mitochondria] (EC 2.6.1.2), no gene assigned. KEGG R00258.
- ATP + Pyruvate + Bicarbonate => ADP + Phosphate + Oxaloacetate in the mitochondrial matrix. Pyruvate:carbon-dioxide ligase (ADP-forming) [mitochondria] (EC 6.4.1.1), no gene assigned. KEGG R00344.
- Oxaloacetate + H+ => CO2 + Pyruvate in the mitochondrial matrix. oxaloacetate carboxy-lyase (pyruvate-forming) [mitochondria] (EC 1.1.1.38, 1.1.1.40), no gene assigned. KEGG R00217.
- NAD+ + L-Malate => NADH + CO2 + Pyruvate + H+ in the mitochondrial matrix. (S)-malate:NAD+ oxidoreductase (decarboxylating) [mitochondria] (EC 1.1.1.38), no gene assigned. KEGG R00214.
- NADP+ + L-Malate => NADPH + CO2 + Pyruvate + H+ in the mitochondrial matrix. (S)-Malate:NADP+ oxidoreductase(oxaloacetate-decarboxylating) [mitochondria] (EC 1.1.1.40), no gene assigned. KEGG R00216.
- Oxaloacetate + H+ => CO2 + Pyruvate in the cytoplasm. oxaloacetate carboxy-lyase (pyruvate-forming) [cytosol] (EC 1.1.1.40), no gene assigned. KEGG R00217.
- NAD+ + D-Lactate <=> NADH + Pyruvate + H+ in the cytoplasm. D-lactate dehydrogenase [cytosol] (EC 1.1.1.28), no gene assigned. KEGG R00704.
- ATP + CoA + Acetate => Diphosphate + AMP + Acetyl-CoA in the cytoplasm. Acetate:CoA ligase (AMP-forming) [cytosol] (EC 6.2.1.1), no gene assigned. KEGG R00235.
- Acetyl-CoA + Carboxybiotin-carboxyl-carrier protein <=> Malonyl-CoA + Holo-[carboxylase] in the cytoplasm. Acetyl-CoA:carbon-dioxide ligase (ADP-forming) [cytosol] (EC 6.4.1.2), no gene assigned. KEGG R04386.
- ATP + Acetate => Diphosphate + Acetyl adenylate in the cytoplasm. ATP:acetate adenylyltransferase [cytosol] (EC 6.2.1.1), no gene assigned. KEGG R00316.
- CoA + Acetyl adenylate => AMP + Acetyl-CoA in the cytoplasm. acetyl adenylate:CoA acetyltransferase [cytosol] (EC 6.2.1.1), no gene assigned. KEGG R00236.
- H2O + NADP+ + Acetaldehyde => NADPH + Acetate + H+ in the mitochondrial matrix. Acetaldehyde:NADP+ oxidoreductase [mitochondria] (EC 1.2.1.3), no gene assigned. KEGG R00711.
- ATP + CoA + Acetate => Diphosphate + AMP + Acetyl-CoA in the mitochondrial matrix. Acetate:CoA ligase (AMP-forming) [mitochondria] (EC 6.2.1.1), no gene assigned. KEGG R00235.
- ATP + Acetate => Diphosphate + Acetyl adenylate in the mitochondrial matrix. ATP:acetate adenylyltransferase [mitochondria] (EC 6.2.1.1), no gene assigned. KEGG R00316.
- CoA + Acetyl adenylate => AMP + Acetyl-CoA in the mitochondrial matrix. acetyl adenylate:CoA acetyltransferase [mitochondria] (EC 6.2.1.1), no gene assigned. KEGG R00236.
- NAD+ + Dihydrolipoamide-E <=> NADH + H+ + Lipoamide-E in the mitochondrial matrix. enzyme N6-(dihydrolipoyl)lysine:NAD+ oxidoreductase [mitochondria] (EC 1.8.1.4), no gene assigned. KEGG R07618.

Subsystem: Pyruvate metabolism